Metabolic pathways - Yersinia pseudotuberculosis PA3606 (part 4 of 9)
KEGG pathway ypf01100
Organism: Yersinia pseudotuberculosis PA3606 (Prokaryotes > Bacteria > Enterobacteria > Yersinia)
Derived from the reference map by orthology, which does not show that the pathway is active here.

ADP-LDmanHep biosynthesis, sedoheptulose-7P => ADP-LDmanHep (module M00064, complete in this genome):
Step 3: D-glycero-beta-D-manno-Heptose 1,7-bisphosphate <=> D-glycero-beta-D-manno-Heptose 1-phosphate. D-glycero-beta-D-manno-Heptose 1,7-bisphosphate + H2O <=> D-glycero-beta-D-manno-Heptose 1-phosphate + Orthophosphate (R05647, EC 3.1.3.82). Catalysed by D-glycero-D-manno-heptose 1,7-bisphosphate phosphatase: gmhB (BZ19_2350).
Step 4: D-glycero-beta-D-manno-Heptose 1-phosphate <=> ADP-D-glycero-beta-D-manno-heptose. ATP + D-glycero-beta-D-manno-Heptose 1-phosphate <=> Diphosphate + ADP-D-glycero-beta-D-manno-heptose (R05644, EC 2.7.7.70). Catalysed by D-beta-D-heptose 7-phosphate kinase / D-beta-D-heptose 1-phosphate adenosyltransferase: rfaE1.
Step 5: ADP-D-glycero-beta-D-manno-heptose <=> ADP-L-glycero-beta-D-manno-heptose (R05176, EC 5.1.3.20). Catalysed by ADP-L-glycero-D-manno-heptose 6-epimerase: rfaD (BZ19_3517).

Histidine degradation, histidine => N-formiminoglutamate => glutamate (module M00045, complete in this genome):
Step 1: L-Histidine <=> Urocanate. L-Histidine <=> Urocanate + Ammonia (R01168, EC 4.3.1.3). Catalysed by histidine ammonia-lyase: hutH (BZ19_3342).
Step 2: Urocanate <=> 4-Imidazolone-5-propanoate. 4-Imidazolone-5-propanoate <=> Urocanate + H2O (R02914, EC 4.2.1.49). Catalysed by urocanate hydratase: hutU (BZ19_3343).
Step 3: 4-Imidazolone-5-propanoate <=> N-Formimino-L-glutamate. 4-Imidazolone-5-propanoate + H2O <=> N-Formimino-L-glutamate (R02288, EC 3.5.2.7). Catalysed by imidazolonepropionase: hutI (BZ19_1314).
Step 4: N-Formimino-L-glutamate <=> N-Formyl-L-glutamate. N-Formimino-L-glutamate + H2O <=> N-Formyl-L-glutamate + Ammonia (R02286, EC 3.5.3.13). Catalysed by formimidoylglutamate deiminase: hutF (BZ19_1316).
Step 5: N-Formyl-L-glutamate <=> L-Glutamate. N-Formyl-L-glutamate + H2O <=> Formate + L-Glutamate (R00525, EC 3.5.1.68). Catalysed by N-formylglutamate deformylase: hutG (BZ19_1313).

NAD biosynthesis, aspartate => quinolinate => NAD (module M00115, complete in this genome):
Step 1: L-Aspartate <=> Iminoaspartate. L-Aspartate + Oxygen <=> Iminoaspartate + Hydrogen peroxide (R00481, EC 1.4.3.16). Catalysed by L-aspartate oxidase: nadB (BZ19_2266).
Step 2: Iminoaspartate <=> Quinolinate. Quinolinate + 2 H2O + Orthophosphate <=> Iminoaspartate + Glycerone phosphate (R04292, EC 2.5.1.72). Catalysed by quinolinate synthase: nadA (BZ19_557).
Step 3: Quinolinate <=> Nicotinate D-ribonucleotide. Nicotinate D-ribonucleotide + Diphosphate + CO2 <=> Quinolinate + 5-Phospho-alpha-D-ribose 1-diphosphate (R03348, EC 2.4.2.19). Catalysed by nicotinate-nucleotide pyrophosphorylase (carboxylating): nadC (BZ19_58).
Step 4: Nicotinate D-ribonucleotide <=> Deamino-NAD+. ATP + Nicotinate D-ribonucleotide <=> Diphosphate + Deamino-NAD+ (R03005, EC 2.7.7.1, 2.7.7.18). Catalysed by nicotinate-nucleotide adenylyltransferase: nadD (BZ19_483); HTH-type transcriptional regulator, transcriptional repressor of NAD biosynthesis genes: nadR (BZ19_4090).
Step 5: Deamino-NAD+ <=> NAD+. ATP + Deamino-NAD+ + L-Glutamine + H2O <=> AMP + Diphosphate + NAD+ + L-Glutamate (R00257, EC 6.3.5.1). Catalysed by NAD+ synthase (glutamine-hydrolysing): nadE (BZ19_2241).

Pantothenate biosynthesis, valine/L-aspartate => pantothenate (module M00119, complete in this genome):
Step 1: L-Valine <=> 3-Methyl-2-oxobutanoic acid. Reaction R01214 (ilvE), as in step 5 of module M00019.
Step 2: 3-Methyl-2-oxobutanoic acid <=> 2-Dehydropantoate. 5,10-Methylenetetrahydrofolate + 3-Methyl-2-oxobutanoic acid + H2O <=> Tetrahydrofolate + 2-Dehydropantoate (R01226, EC 2.1.2.11). Catalysed by 3-methyl-2-oxobutanoate hydroxymethyltransferase: panB (BZ19_80).
Step 3: 2-Dehydropantoate <=> (R)-Pantoate. (R)-Pantoate + NADP+ <=> 2-Dehydropantoate + NADPH + H+ (R02472, EC 1.1.1.169). Catalysed by 2-dehydropantoate 2-reductase: BZ19_302.
Step 4: New starting compound: L-Aspartate <=> beta-Alanine. L-Aspartate <=> beta-Alanine + CO2 (R00489, EC 4.1.1.11). Catalysed by aspartate 1-decarboxylase: panD (BZ19_78).
Step 5: (R)-Pantoate + beta-Alanine <=> Pantothenate. ATP + (R)-Pantoate + beta-Alanine <=> AMP + Diphosphate + Pantothenate (R02473, EC 6.3.2.1). Catalysed by pantoate--beta-alanine ligase: panC (BZ19_79).

Coenzyme A biosynthesis, pantothenate => CoA (module M00120, complete in this genome):
Step 1: Pantothenate <=> D-4'-Phosphopantothenate. ATP + Pantothenate <=> ADP + D-4'-Phosphopantothenate (R03018, EC 2.7.1.33). Catalysed by type I pantothenate kinase: coaA (BZ19_3739).
Step 2: D-4'-Phosphopantothenate <=> (R)-4'-Phosphopantothenoyl-L-cysteine. CTP + D-4'-Phosphopantothenate + L-Cysteine <=> CMP + Diphosphate + (R)-4'-Phosphopantothenoyl-L-cysteine (R04231, EC 6.3.2.5). Catalysed by phosphopantothenoylcysteine decarboxylase / phosphopantothenate---cysteine ligase: coaBC (BZ19_3507).
Step 3: (R)-4'-Phosphopantothenoyl-L-cysteine <=> Pantetheine 4'-phosphate. (R)-4'-Phosphopantothenoyl-L-cysteine <=> Pantetheine 4'-phosphate + CO2 (R03269, EC 4.1.1.36). Catalysed by phosphopantothenoylcysteine decarboxylase / phosphopantothenate---cysteine ligase: coaBC.
Step 4: Pantetheine 4'-phosphate <=> Dephospho-CoA. ATP + Pantetheine 4'-phosphate <=> Diphosphate + Dephospho-CoA (R03035, EC 2.7.7.3). Catalysed by pantetheine-phosphate adenylyltransferase: coaD (BZ19_3512).
Step 5: Dephospho-CoA <=> CoA. ATP + Dephospho-CoA <=> ADP + CoA (R00130, EC 2.7.1.24). Catalysed by dephospho-CoA kinase: coaE (BZ19_53).

Biotin biosynthesis, pimeloyl-ACP/CoA => biotin (module M00123, complete in this genome):
Step 1: Pimeloyl-[acyl-carrier protein] <=> 8-Amino-7-oxononanoate. Pimeloyl-[acyl-carrier protein] + L-Alanine <=> 8-Amino-7-oxononanoate + Acyl-carrier protein + CO2 (R10124, EC 2.3.1.47). Catalysed by 8-amino-7-oxononanoate synthase: bioF (BZ19_580).
Step 2: New starting compound: Pimeloyl-CoA <=> 8-Amino-7-oxononanoate. Pimeloyl-CoA + L-Alanine <=> 8-Amino-7-oxononanoate + CoA + CO2 (R03210, EC 2.3.1.47). Catalysed by 8-amino-7-oxononanoate synthase: bioF.
Step 3: 8-Amino-7-oxononanoate <=> 7,8-Diaminononanoate. S-Adenosyl-L-methionine + 8-Amino-7-oxononanoate <=> S-Adenosyl-4-methylthio-2-oxobutanoate + 7,8-Diaminononanoate (R03231, EC 2.6.1.62). Catalysed by adenosylmethionine---8-amino-7-oxononanoate aminotransferase: bioA (BZ19_578).
Step 4: 7,8-Diaminononanoate <=> Dethiobiotin. ATP + 7,8-Diaminononanoate + CO2 <=> ADP + Orthophosphate + Dethiobiotin (R03182, EC 6.3.3.3). Catalysed by dethiobiotin synthetase: bioD (BZ19_1549), bioD (BZ19_582).
Step 5: Dethiobiotin <=> Biotin. Dethiobiotin + Sulfur donor + 2 S-Adenosyl-L-methionine + 2 e- + 2 H+ <=> Biotin + 2 L-Methionine + 2 5'-Deoxyadenosine (R01078, EC 2.8.1.6). Catalysed by biotin synthase: bioB (BZ19_579).

Homoprotocatechuate degradation, homoprotocatechuate => 2-oxohept-3-enedioate (module M00533, complete in this genome):
Step 1: 3,4-Dihydroxyphenylacetate <=> 2-Hydroxy-5-carboxymethylmuconate semialdehyde. 3,4-Dihydroxyphenylacetate + Oxygen <=> 2-Hydroxy-5-carboxymethylmuconate semialdehyde (R03303, EC 1.13.11.15). Catalysed by 3,4-dihydroxyphenylacetate 2,3-dioxygenase: hpaD (BZ19_1067).
Step 2: 2-Hydroxy-5-carboxymethylmuconate semialdehyde <=> 5-Carboxymethyl-2-hydroxymuconate. 2-Hydroxy-5-carboxymethylmuconate semialdehyde + NAD+ + H2O <=> 5-Carboxymethyl-2-hydroxymuconate + NADH + H+ (R04418, EC 1.2.1.60). Catalysed by 5-carboxymethyl-2-hydroxymuconic-semialdehyde dehydrogenase: hpaE (BZ19_1066).
Step 3: 5-Carboxymethyl-2-hydroxymuconate <=> 5-Carboxy-2-oxohept-3-enedioate (R04379, EC 5.3.3.10). Catalysed by 5-carboxymethyl-2-hydroxymuconate isomerase: BZ19_1068.
Step 4: 5-Carboxy-2-oxohept-3-enedioate <=> 2-Hydroxyhepta-2,4-dienedioate. 5-Carboxy-2-oxohept-3-enedioate <=> 2-Hydroxyhepta-2,4-dienedioate + CO2 (R04380, EC 4.1.1.68). Catalysed by 5-oxopent-3-ene-1,2,5-tricarboxylate decarboxylase / 2-hydroxyhepta-2,4-diene-1,7-dioate isomerase: hpaG (BZ19_1064), hpaG (BZ19_1065).
Step 5: 2-Hydroxyhepta-2,4-dienedioate <=> 2-Oxohept-3-enedioate. 2-Oxohept-3-enedioate <=> 2-Hydroxyhepta-2,4-dienedioate (R04134, EC 5.3.3.-). Catalysed by 5-oxopent-3-ene-1,2,5-tricarboxylate decarboxylase / 2-hydroxyhepta-2,4-diene-1,7-dioate isomerase: hpaG.

Galacturonate degradation, bacteria, galacturonate => pyruvate + glyceraldehyde-3P (module M00631, complete in this genome):
Step 1: D-Galacturonate <=> D-Tagaturonate (R01983, EC 5.3.1.12). Catalysed by glucuronate isomerase: BZ19_2937.
Step 2: D-Tagaturonate <=> D-Altronate. D-Altronate + NAD+ <=> D-Tagaturonate + NADH + H+ (R02555, EC 1.1.1.58). Catalysed by tagaturonate reductase: BZ19_2936.
Step 3: D-Altronate <=> 2-Dehydro-3-deoxy-D-gluconate. D-Altronate <=> 2-Dehydro-3-deoxy-D-gluconate + H2O (R01540, EC 4.2.1.7). Catalysed by altronate hydrolase: BZ19_2935.
Step 4: 2-Dehydro-3-deoxy-D-gluconate <=> 2-Dehydro-3-deoxy-6-phospho-D-gluconate. Reaction R01541 (BZ19_3318), as in step 4 of module M00061.
Step 5: 2-Dehydro-3-deoxy-6-phospho-D-gluconate <=> Pyruvate + D-Glyceraldehyde 3-phosphate. Reaction R05605 (eda), as in step 5 of module M00061.

Arginine succinyltransferase pathway, arginine => glutamate (module M00879, complete in this genome):
Step 1: L-Arginine <=> N2-Succinyl-L-arginine. Succinyl-CoA + L-Arginine <=> CoA + N2-Succinyl-L-arginine (R00832, EC 2.3.1.109). Catalysed by arginine N-succinyltransferase: astA (BZ19_1308).
Step 2: N2-Succinyl-L-arginine <=> N2-Succinyl-L-ornithine. N2-Succinyl-L-arginine + 2 H2O <=> N2-Succinyl-L-ornithine + CO2 + 2 Ammonia (R04189, EC 3.5.3.23). Catalysed by succinylarginine dihydrolase: astB (BZ19_1310).
Step 3: N2-Succinyl-L-ornithine <=> N-Succinyl-L-glutamate 5-semialdehyde. N2-Succinyl-L-ornithine + 2-Oxoglutarate <=> N-Succinyl-L-glutamate 5-semialdehyde + L-Glutamate (R04217, EC 2.6.1.81). Catalysed by succinylornithine aminotransferase: astC (BZ19_1307).
Step 4: N-Succinyl-L-glutamate 5-semialdehyde <=> N-Succinyl-L-glutamate. N-Succinyl-L-glutamate 5-semialdehyde + NAD+ + H2O <=> N-Succinyl-L-glutamate + NADH + H+ (R05049, EC 1.2.1.71). Catalysed by succinylglutamic semialdehyde dehydrogenase: astD (BZ19_1309).
Step 5: N-Succinyl-L-glutamate <=> L-Glutamate. N-Succinyl-L-glutamate + H2O <=> L-Glutamate + Succinate (R00411, EC 3.5.1.96). Catalysed by succinylglutamate desuccinylase: astE (BZ19_1311).

Molybdenum cofactor biosynthesis, GTP => molybdenum cofactor (module M00880, complete in this genome):
Step 1: GTP <=> (8S)-3',8-Cyclo-7,8-dihydroguanosine 5'-triphosphate. GTP + S-Adenosyl-L-methionine + Reduced acceptor <=> (8S)-3',8-Cyclo-7,8-dihydroguanosine 5'-triphosphate + 5'-Deoxyadenosine + L-Methionine + Acceptor (R09394, EC 4.1.99.22). Catalysed by GTP 3',8-cyclase: moaA (BZ19_588).
Step 2: (8S)-3',8-Cyclo-7,8-dihydroguanosine 5'-triphosphate <=> Precursor Z. (8S)-3',8-Cyclo-7,8-dihydroguanosine 5'-triphosphate + H2O <=> Precursor Z + Diphosphate (R11372, EC 4.6.1.17). Catalysed by cyclic pyranopterin monophosphate synthase: moaC (BZ19_589).
Step 3: Precursor Z <=> Molybdopterin. Precursor Z + 2 Thiocarboxy-[sulfur-carrier protein] <=> Molybdopterin + 2 Sulfur-carrier protein (R09395, EC 2.8.1.12). Catalysed by molybdopterin synthase catalytic subunit: BZ19_591.
Step 4: Molybdopterin <=> Adenylated molybdopterin. ATP + Molybdopterin <=> Diphosphate + Adenylated molybdopterin (R09726, EC 2.7.7.75). Catalysed by molybdopterin adenylyltransferase: mog (BZ19_4111).
Step 5: Adenylated molybdopterin <=> Molybdoenzyme molybdenum cofactor. Adenylated molybdopterin + Molybdate <=> Molybdoenzyme molybdenum cofactor + AMP + H2O (R09735, EC 2.10.1.1). Catalysed by molybdopterin molybdotransferase: BZ19_948.

Adenine ribonucleotide biosynthesis, IMP => ADP,ATP (module M00049, complete in this genome):
Step 1: IMP <=> N6-(1,2-Dicarboxyethyl)-AMP. GTP + IMP + L-Aspartate <=> GDP + Orthophosphate + N6-(1,2-Dicarboxyethyl)-AMP (R01135, EC 6.3.4.4). Catalysed by adenylosuccinate synthase: purA (BZ19_3905).
Step 2: N6-(1,2-Dicarboxyethyl)-AMP <=> AMP. N6-(1,2-Dicarboxyethyl)-AMP <=> Fumarate + AMP (R01083, EC 4.3.2.2). Catalysed by adenylosuccinate lyase: purB.
Step 3: AMP <=> ADP. ATP + AMP <=> 2 ADP (R00127, EC 2.7.4.3). Catalysed by adenylate kinase: BZ19_353.
Step 4: ADP <=> ATP. ATP + NDP <=> ADP + Nucleoside triphosphate (R00331, EC 2.7.4.6). Catalysed by nucleoside-diphosphate kinase: BZ19_2216.

CMP-KDO biosynthesis, ribulose-5P => CMP-KDO (module M00063, complete in this genome):
Step 1: D-Ribulose 5-phosphate <=> D-Arabinose 5-phosphate. D-Arabinose 5-phosphate <=> D-Ribulose 5-phosphate (R01530, EC 5.3.1.13). Catalysed by arabinose-5-phosphate isomerase: BZ19_2980.
Step 2: D-Arabinose 5-phosphate <=> 3-Deoxy-D-manno-octulosonate 8-phosphate. 3-Deoxy-D-manno-octulosonate 8-phosphate + Orthophosphate <=> Phosphoenolpyruvate + D-Arabinose 5-phosphate + H2O (R03254, EC 2.5.1.55). Catalysed by 2-dehydro-3-deoxyphosphooctonate aldolase (KDO 8-P synthase): kdsA (BZ19_1362).
Step 3: 3-Deoxy-D-manno-octulosonate 8-phosphate <=> 3-Deoxy-D-manno-octulosonate. 3-Deoxy-D-manno-octulosonate 8-phosphate + H2O <=> 3-Deoxy-D-manno-octulosonate + Orthophosphate (R03350, EC 3.1.3.45). Catalysed by 3-deoxy-D-manno-octulosonate 8-phosphate phosphatase (KDO 8-P phosphatase): kdsC (BZ19_2981).
Step 4: 3-Deoxy-D-manno-octulosonate <=> CMP-3-deoxy-D-manno-octulosonate. CTP + 3-Deoxy-D-manno-octulosonate <=> Diphosphate + CMP-3-deoxy-D-manno-octulosonate (R03351, EC 2.7.7.38). Catalysed by 3-deoxy-manno-octulosonate cytidylyltransferase (CMP-KDO synthetase): kdsB (BZ19_835).

Assimilatory sulfate reduction, sulfate => H2S (module M00176, complete in this genome):
Step 1: Sulfate <=> Adenylyl sulfate. ATP + Sulfate <=> Diphosphate + Adenylyl sulfate (R00529, EC 2.7.7.4). Catalysed by sulfate adenylyltransferase subunit 1: cysN (BZ19_115); sulfate adenylyltransferase subunit 2: cysD (BZ19_114).
Step 2: Adenylyl sulfate <=> 3'-Phosphoadenylyl sulfate. ATP + Adenylyl sulfate <=> ADP + 3'-Phosphoadenylyl sulfate (R00509, EC 2.7.1.25). Catalysed by adenylylsulfate kinase: cysC (BZ19_116).
Step 3: 3'-Phosphoadenylyl sulfate <=> Sulfite. Thioredoxin + 3'-Phosphoadenylyl sulfate <=> Thioredoxin disulfide + Sulfite + Adenosine 3',5'-bisphosphate (R02021, EC 1.8.4.8). Catalysed by phosphoadenosine phosphosulfate reductase: cysH (BZ19_110).
Step 4: Sulfite <=> Hydrogen sulfide. Hydrogen sulfide + 3 NADP+ + 3 H2O <=> Sulfite + 3 NADPH + 3 H+ (R00858, EC 1.8.1.2). Catalysed by sulfite reductase (NADPH) flavoprotein alpha-component: BZ19_108; sulfite reductase (NADPH) hemoprotein beta-component: cysI (BZ19_109).

Glycine cleavage system (module M00621, complete in this genome):
Step 1: Glycine + Lipoylprotein <=> [Protein]-S8-aminomethyldihydrolipoyllysine + CO2 (R03425, EC 1.4.4.2). Catalysed by glycine cleavage system P protein (glycine dehydrogenase): gcvP (BZ19_2526).
Step 2: [Protein]-S8-aminomethyldihydrolipoyllysine + Tetrahydrofolate <=> Dihydrolipoylprotein + 5,10-Methylenetetrahydrofolate + Ammonia (R04125, EC 2.1.2.10). Catalysed by glycine cleavage system T protein (aminomethyltransferase): gcvT (BZ19_2528).
Step 3: Dihydrolipoylprotein <=> Lipoylprotein. Dihydrolipoylprotein + NAD+ <=> Lipoylprotein + NADH + H+ (R03815, EC 1.8.1.4). Catalysed by dihydrolipoyl dehydrogenase: BZ19_3579, lpdA.
Step 4: From the substrate of step 2: Glycine + Tetrahydrofolate <=> Ammonia + 5,10-Methylenetetrahydrofolate. Glycine + Tetrahydrofolate + NAD+ <=> 5,10-Methylenetetrahydrofolate + Ammonia + CO2 + NADH + H+ (R01221, EC 1.4.1.27). Catalysed by glycine cleavage system P protein (glycine dehydrogenase): gcvP; dihydrolipoyl dehydrogenase: BZ19_3579, lpdA; glycine cleavage system T protein (aminomethyltransferase): gcvT; glycine cleavage system H protein: gcvH (BZ19_2527).

Galactose degradation, Leloir pathway, galactose => alpha-D-glucose-1P (module M00632, complete in this genome):
Step 1: D-Galactose <=> alpha-D-Galactose (R10619, EC 5.1.3.3). Catalysed by aldose 1-epimerase: galM (BZ19_564).
Step 2: alpha-D-Galactose <=> alpha-D-Galactose 1-phosphate. ATP + alpha-D-Galactose <=> ADP + alpha-D-Galactose 1-phosphate (R01092, EC 2.7.1.6). Catalysed by galactokinase: galK (BZ19_565).
Step 3: alpha-D-Galactose 1-phosphate + UDP-glucose <=> UDP-alpha-D-galactose + D-Glucose 1-phosphate. UDP-glucose + alpha-D-Galactose 1-phosphate <=> D-Glucose 1-phosphate + UDP-alpha-D-galactose (R00955, EC 2.7.7.12). Catalysed by UDPglucose--hexose-1-phosphate uridylyltransferase: galT (BZ19_566).
Step 4: UDP-alpha-D-galactose <=> UDP-glucose. UDP-glucose <=> UDP-alpha-D-galactose (R00291, EC 5.1.3.2). Catalysed by UDP-glucose 4-epimerase: galE (BZ19_567).

Leucine biosynthesis, 2-oxoisovalerate => 2-oxoisocaproate (module M00432, complete in this genome):
Step 1: 3-Methyl-2-oxobutanoic acid + Acetyl-CoA <=> alpha-Isopropylmalate. alpha-Isopropylmalate + CoA <=> Acetyl-CoA + 3-Methyl-2-oxobutanoic acid + H2O (R01213, EC 2.3.3.13). Catalysed by 2-isopropylmalate synthase: leuA (BZ19_24).
Step 2: alpha-Isopropylmalate => (2R,3S)-3-Isopropylmalate. alpha-Isopropylmalate <=> 2-Isopropylmaleate + H2O (R03968, EC 4.2.1.33). Catalysed by 3-isopropylmalate/(R)-2-methylmalate dehydratase large subunit: leuC (BZ19_22); 3-isopropylmalate/(R)-2-methylmalate dehydratase small subunit: leuD (BZ19_21). Then: (2R,3S)-3-Isopropylmalate <=> 2-Isopropylmaleate + H2O (R04001, EC 4.2.1.33). Catalysed by 3-isopropylmalate/(R)-2-methylmalate dehydratase large subunit: leuC; 3-isopropylmalate/(R)-2-methylmalate dehydratase small subunit: leuD.
Step 3: (2R,3S)-3-Isopropylmalate <=> 4-Methyl-2-oxopentanoate. (2R,3S)-3-Isopropylmalate + NAD+ <=> (2S)-2-Isopropyl-3-oxosuccinate + NADH + H+ (R04426, EC 1.1.1.85). Catalysed by 3-isopropylmalate dehydrogenase: leuB (BZ19_23). Then: 4-Methyl-2-oxopentanoate + CO2 <=> (2S)-2-Isopropyl-3-oxosuccinate (R01652). Non-enzymatic.

Fatty acid biosynthesis, initiation (module M00082, complete in this genome):
Step 1: Acetyl-CoA <=> Malonyl-CoA. ATP + Acetyl-CoA + HCO3- <=> ADP + Orthophosphate + Malonyl-CoA (R00742, EC 6.4.1.2). Catalysed by acetyl-CoA carboxylase, biotin carboxylase subunit: accC (BZ19_3035); acetyl-CoA carboxylase carboxyl transferase subunit alpha: accA (BZ19_2365); acetyl-CoA carboxylase carboxyl transferase subunit beta: accD (BZ19_1976); acetyl-CoA carboxylase biotin carboxyl carrier protein: accB (BZ19_3034).
Step 2: Malonyl-CoA <=> Malonyl-[acyl-carrier protein]. Malonyl-CoA + Acyl-carrier protein <=> CoA + Malonyl-[acyl-carrier protein] (R01626, EC 2.3.1.39). Catalysed by [acyl-carrier-protein] S-malonyltransferase: fabD (BZ19_1833), pksC (BZ19_917).
Step 3: From the substrate of step 1: Acetyl-CoA <=> Acetyl-[acyl-carrier protein]. Reaction R01624. No gene is listed for this step.
Step 4: Acetyl-[acyl-carrier protein] + Malonyl-[acyl-carrier protein] <=> Acetoacetyl-[acp]. Reaction R04355 (fabB, BZ19_909, fabF), as in step 1 of module M00083.
Alternative to steps 3-4: Acetyl-CoA + Malonyl-[acyl-carrier protein] <=> Acetoacetyl-[acp]. Acetyl-CoA + Malonyl-[acyl-carrier protein] <=> Acetoacetyl-[acp] + CoA + CO2 (R10707, EC 2.3.1.180). Catalysed by 3-oxoacyl-[acyl-carrier-protein] synthase III: BZ19_1319, fabH (BZ19_1834).

Pyruvate oxidation, pyruvate => acetyl-CoA (module M00307, complete in this genome):
Step 1: Pyruvate + Thiamin diphosphate => 2-(alpha-Hydroxyethyl)thiamine diphosphate. Pyruvate + Thiamin diphosphate <=> 2-(alpha-Hydroxyethyl)thiamine diphosphate + CO2 (R00014, EC 1.2.4.1, 2.2.1.6). Catalysed by pyruvate dehydrogenase E1 component: aceE (BZ19_63); acetolactate synthase I/II/III large subunit: ilvB; acetolactate synthase I/III small subunit: ilvN; acetolactate synthase II small subunit: BZ19_3603.
Step 2: 2-(alpha-Hydroxyethyl)thiamine diphosphate + Enzyme N6-(lipoyl)lysine <=> [Dihydrolipoyllysine-residue acetyltransferase] S-acetyldihydrolipoyllysine + Thiamin diphosphate (R03270, EC 1.2.4.1). Catalysed by pyruvate dehydrogenase E1 component: aceE.
Step 3: [Dihydrolipoyllysine-residue acetyltransferase] S-acetyldihydrolipoyllysine => Acetyl-CoA + Enzyme N6-(dihydrolipoyl)lysine. Acetyl-CoA + Enzyme N6-(dihydrolipoyl)lysine <=> CoA + [Dihydrolipoyllysine-residue acetyltransferase] S-acetyldihydrolipoyllysine (R02569, EC 2.3.1.12). Catalysed by pyruvate dehydrogenase E2 component (dihydrolipoyllysine-residue acetyltransferase): aceF (BZ19_64).
Alternative to steps 1-3: Pyruvate <=> Acetyl-CoA. Pyruvate + CoA + NAD+ <=> Acetyl-CoA + CO2 + NADH + H+ (R00209, EC 1.2.1.104). Catalysed by pyruvate dehydrogenase E1 component: aceE; dihydrolipoyl dehydrogenase: BZ19_3579, lpdA; pyruvate dehydrogenase E2 component (dihydrolipoyllysine-residue acetyltransferase): aceF. Alternatively: 2 Reduced ferredoxin + Acetyl-CoA + CO2 + 2 H+ <=> 2 Oxidized ferredoxin + Pyruvate + CoA (R01196, EC 1.2.7.1). Catalysed by pyruvate-ferredoxin/flavodoxin oxidoreductase: nifJ (BZ19_1610). Alternatively: Pyruvate + CoA + Oxidized flavodoxin <=> Acetyl-CoA + CO2 + Reduced flavodoxin (R10866, EC 1.2.8.1). Catalysed by pyruvate-ferredoxin/flavodoxin oxidoreductase: nifJ.
Step 4: Enzyme N6-(dihydrolipoyl)lysine <=> Enzyme N6-(lipoyl)lysine. Reaction R07618 (BZ19_3579, lpdA), as in step 6 of module M00009.

Glycogen biosynthesis, glucose-1P => glycogen/starch (module M00854, complete in this genome):
Step 1: D-Glucose 1-phosphate <=> UDP-glucose. UTP + D-Glucose 1-phosphate <=> Diphosphate + UDP-glucose (R00289, EC 2.7.7.9). Catalysed by UTP--glucose-1-phosphate uridylyltransferase: galU (BZ19_989), galU (BZ19_990).
Step 2: UDP-glucose <=> Amylose. Reaction R00292. No gene is listed for this step.
Step 3: From the substrate of step 1: D-Glucose 1-phosphate <=> ADP-glucose. ATP + D-Glucose 1-phosphate <=> Diphosphate + ADP-glucose (R00948, EC 2.7.7.27). Catalysed by glucose-1-phosphate adenylyltransferase: glgC (BZ19_3269).
Step 4: ADP-glucose <=> Amylose. ADP-glucose + Amylose <=> ADP + Amylose (R02421, EC 2.4.1.21). Catalysed by starch synthase: glgA (BZ19_3268).
Step 5: Amylose <=> Starch (R02110, EC 2.4.1.18). Catalysed by 1,4-alpha-glucan branching enzyme: glgB (BZ19_3271).

Lipoic acid biosynthesis, plants and bacteria, octanoyl-ACP => dihydrolipoyl-E2/H (module M00881, complete in this genome):
Step 1: Octanoyl-[acp] <=> [Lipoyl-carrier protein E2]-N6-octanoyl-L-lysine. Octanoyl-[acp] + Lipoyl-carrier protein E2 <=> [Lipoyl-carrier protein E2]-N6-octanoyl-L-lysine + Acyl-carrier protein (R12427, EC 2.3.1.181). Catalysed by lipoyl(octanoyl) transferase: lipB (BZ19_450).
Step 2: [Lipoyl-carrier protein E2]-N6-octanoyl-L-lysine <=> Enzyme N6-(dihydrolipoyl)lysine. [Lipoyl-carrier protein E2]-N6-octanoyl-L-lysine + [Fe-S] cluster scaffold protein carrying a [4Fe-4S]2+ cluster + 2 S-Adenosyl-L-methionine + 2 Reduced [2Fe-2S] ferredoxin + 8 H+ <=> Enzyme N6-(dihydrolipoyl)lysine + [Fe-S] cluster scaffold protein + 2 Hydrogen sulfide + 4 Fe2+ + 2 L-Methionine + 2 5'-Deoxyadenosine + 2 Oxidized [2Fe-2S] ferredoxin (R12423, EC 2.8.1.8). Catalysed by lipoyl synthase: lipA (BZ19_449).
Step 3: From the substrate of step 1: Octanoyl-[acp] <=> [Glycine cleavage system H]-N6-octanoyl-L-lysine. Octanoyl-[acp] + Glycine cleavage system H <=> [Glycine cleavage system H]-N6-octanoyl-L-lysine + Acyl-carrier protein (R12428, EC 2.3.1.181). Catalysed by lipoyl(octanoyl) transferase: lipB.
Step 4: [Glycine cleavage system H]-N6-octanoyl-L-lysine <=> Dihydrolipoylprotein. [Glycine cleavage system H]-N6-octanoyl-L-lysine + [Fe-S] cluster scaffold protein carrying a [4Fe-4S]2+ cluster + 2 S-Adenosyl-L-methionine + 2 Reduced [2Fe-2S] ferredoxin + 8 H+ <=> Dihydrolipoylprotein + [Fe-S] cluster scaffold protein + 2 Hydrogen sulfide + 4 Fe2+ + 2 L-Methionine + 2 5'-Deoxyadenosine + 2 Oxidized [2Fe-2S] ferredoxin (R12424, EC 2.8.1.8). Catalysed by lipoyl synthase: lipA.

Aerobactin biosynthesis, lysine => aerobactin (module M00918, complete in this genome):
Step 1: L-Lysine <=> N6-Hydroxy-L-lysine. L-Lysine + Oxygen + NADPH + H+ <=> N6-Hydroxy-L-lysine + NADP+ + H2O (R00448, EC 1.14.13.59). Catalysed by lysine N6-hydroxylase: BZ19_2672.
Step 2: N6-Hydroxy-L-lysine <=> N6-Acetyl-N6-hydroxy-L-lysine. Acetyl-CoA + N6-Hydroxy-L-lysine <=> CoA + N6-Acetyl-N6-hydroxy-L-lysine (R03168, EC 2.3.1.102). Catalysed by acetyl CoA:N6-hydroxylysine acetyl transferase: BZ19_2670.
Step 3: N6-Acetyl-N6-hydroxy-L-lysine + Citrate <=> N2-Citryl-N6-acetyl-N6-hydroxy-L-lysine. Citrate + N6-Acetyl-N6-hydroxy-L-lysine + ATP <=> N2-Citryl-N6-acetyl-N6-hydroxy-L-lysine + AMP + Diphosphate (R10090, EC 6.3.2.38). Catalysed by N2-citryl-N6-acetyl-N6-hydroxylysine synthase: BZ19_2669.
Step 4: N2-Citryl-N6-acetyl-N6-hydroxy-L-lysine <=> Aerobactin. N2-Citryl-N6-acetyl-N6-hydroxy-L-lysine + N6-Acetyl-N6-hydroxy-L-lysine + ATP <=> Aerobactin + AMP + Diphosphate (R10091, EC 6.3.2.39). Catalysed by aerobactin synthase: BZ19_2671.

dTDP-D-Fuc4NAc biosynthesis, Glc-1P => dTDP-D-Fuc4NAc (module M01025, complete in this genome):
Step 1: D-Glucose 1-phosphate <=> dTDP-glucose. dTTP + D-Glucose 1-phosphate <=> Diphosphate + dTDP-glucose (R02328, EC 2.7.7.24). Catalysed by glucose-1-phosphate thymidylyltransferase: rfbA (BZ19_3631).
Step 2: dTDP-glucose <=> dTDP-4-oxo-6-deoxy-D-glucose. dTDP-glucose <=> dTDP-4-oxo-6-deoxy-D-glucose + H2O (R06513, EC 4.2.1.46). Catalysed by dTDP-glucose 4,6-dehydratase: rfbB (BZ19_3630).
Step 3: dTDP-4-oxo-6-deoxy-D-glucose <=> dTDP-4-amino-4,6-dideoxy-D-galactose. dTDP-4-amino-4,6-dideoxy-D-galactose + 2-Oxoglutarate <=> dTDP-4-oxo-6-deoxy-D-glucose + L-Glutamate (R04438, EC 2.6.1.59). Catalysed by dTDP-4-amino-4,6-dideoxygalactose transaminase: wecE (BZ19_3633).
Step 4: dTDP-4-amino-4,6-dideoxy-D-galactose <=> dTDP-4-acetamido-4,6-dideoxy-alpha-D-galactose. Acetyl-CoA + dTDP-4-amino-4,6-dideoxy-D-galactose <=> CoA + dTDP-4-acetamido-4,6-dideoxy-alpha-D-galactose (R10142, EC 2.3.1.210). Catalysed by dTDP-4-amino-4,6-dideoxy-D-galactose acyltransferase: wecD (BZ19_3632).

Serine biosynthesis, glycerate-3P => serine (module M00020, complete in this genome):
Step 1: 3-Phospho-D-glycerate <=> 3-Phosphonooxypyruvate. 3-Phospho-D-glycerate + NAD+ <=> 3-Phosphonooxypyruvate + NADH + H+ (R01513, EC 1.1.1.95). Catalysed by D-3-phosphoglycerate dehydrogenase / 2-oxoglutarate reductase: BZ19_2535, BZ19_727.
Step 2: 3-Phosphonooxypyruvate <=> O-Phospho-L-serine. O-Phospho-L-serine + 2-Oxoglutarate <=> 3-Phosphonooxypyruvate + L-Glutamate (R04173, EC 2.6.1.52). Catalysed by phosphoserine aminotransferase: serC.
Step 3: O-Phospho-L-serine <=> L-Serine. O-Phospho-L-serine + H2O <=> L-Serine + Orthophosphate (R00582, EC 3.1.3.3). Catalysed by phosphoserine phosphatase: serB (BZ19_4088).

Phenylalanine biosynthesis, chorismate => phenylpyruvate => phenylalanine (module M00024, complete in this genome):
Step 1: Chorismate <=> Prephenate (R01715, EC 5.4.99.5). Catalysed by chorismate mutase: BZ19_787; chorismate mutase / prephenate dehydratase: BZ19_197; chorismate mutase / prephenate dehydrogenase: tyrA (BZ19_196).
Step 2: Prephenate <=> Phenylpyruvate. Prephenate <=> Phenylpyruvate + H2O + CO2 (R01373, EC 4.2.1.51, 4.2.1.91). Catalysed by cyclohexadienyl dehydratase: BZ19_137; chorismate mutase / prephenate dehydratase: BZ19_197.
Step 3: Phenylpyruvate <=> L-Phenylalanine. L-Phenylalanine + 2-Oxoglutarate <=> Phenylpyruvate + L-Glutamate (R00694, EC 2.6.1.1, 2.6.1.57, 2.6.1.9). Catalysed by aspartate aminotransferase: aspC (BZ19_844); histidinol-phosphate aminotransferase: hisC; aromatic-amino-acid transaminase: BZ19_3848.

Tyrosine biosynthesis, chorismate => HPP => tyrosine (module M00025, complete in this genome):
Step 1: Chorismate <=> Prephenate. Reaction R01715 (BZ19_787, BZ19_197, tyrA), as in step 1 of module M00024.
Step 2: Prephenate <=> 3-(4-Hydroxyphenyl)pyruvate. Prephenate + NAD+ <=> 3-(4-Hydroxyphenyl)pyruvate + CO2 + NADH + H+ (R01728, EC 1.3.1.12). Catalysed by chorismate mutase / prephenate dehydrogenase: tyrA.
Step 3: 3-(4-Hydroxyphenyl)pyruvate <=> L-Tyrosine. L-Tyrosine + 2-Oxoglutarate <=> 3-(4-Hydroxyphenyl)pyruvate + L-Glutamate (R00734, EC 2.6.1.1, 2.6.1.57, 2.6.1.9). Catalysed by aspartate aminotransferase: aspC; histidinol-phosphate aminotransferase: hisC; aromatic-amino-acid transaminase: BZ19_3848.

Proline biosynthesis, glutamate => proline (module M00015, complete in this genome):
Step 1: L-Glutamate <=> L-Glutamyl 5-phosphate. ATP + L-Glutamate <=> ADP + L-Glutamyl 5-phosphate (R00239, EC 2.7.2.11). Catalysed by glutamate 5-kinase: proB (BZ19_262).
Step 2: L-Glutamyl 5-phosphate <=> L-Glutamate 5-semialdehyde. L-Glutamate 5-semialdehyde + Orthophosphate + NADP+ <=> L-Glutamyl 5-phosphate + NADPH + H+ (R03313, EC 1.2.1.41). Catalysed by glutamate-5-semialdehyde dehydrogenase: proA (BZ19_263).
Step 3: L-Glutamate 5-semialdehyde <=> (S)-1-Pyrroline-5-carboxylate. L-Glutamate 5-semialdehyde <=> (S)-1-Pyrroline-5-carboxylate + H2O (R03314). Non-enzymatic.
Step 4: (S)-1-Pyrroline-5-carboxylate <=> L-Proline. L-Proline + NADP+ <=> (S)-1-Pyrroline-5-carboxylate + NADPH + H+ (R01251, EC 1.5.1.2). Catalysed by pyrroline-5-carboxylate reductase: proC (BZ19_2560).

Betaine biosynthesis, choline => betaine (module M00555, complete in this genome):
Step 1: Choline <=> Betaine aldehyde. Choline + Acceptor <=> Betaine aldehyde + Reduced acceptor (R01025, EC 1.1.99.1). Catalysed by choline dehydrogenase: betA (BZ19_593).
Step 2: Betaine aldehyde <=> Betaine. Betaine aldehyde + NAD+ + H2O <=> Betaine + NADH + 2 H+ (R02565, EC 1.2.1.8). Catalysed by betaine-aldehyde dehydrogenase: betB (BZ19_594). Alternatively: Betaine aldehyde + NADP+ + H2O <=> Betaine + NADPH + 2 H+ (R02566, EC 1.2.1.8). Catalysed by betaine-aldehyde dehydrogenase: betB.

Dissimilatory nitrate reduction, nitrate => ammonia (module M00530, complete in this genome):
Step 1: Nitrate <=> Nitrite. Nitrite + Acceptor + H2O <=> Nitrate + Reduced acceptor (R00798, EC 1.7.99.-). Catalysed by nitrate reductase (cytochrome): napA (BZ19_2129); nitrate reductase (cytochrome), electron transfer subunit: BZ19_2128. Alternatively: 2 Ferrocytochrome + Nitrate <=> 2 Ferricytochrome + Nitrite + H2O (R03071, EC 1.9.6.1). Catalysed by nitrate reductase (cytochrome): napA.
Step 2: Nitrite <=> Ammonia. Ammonia + 3 NAD+ + 2 H2O <=> Nitrite + 3 NADH + 3 H+ (R00787, EC 1.7.1.15). Catalysed by nitrite reductase (NADH) large subunit: nirB (BZ19_3222); nitrite reductase (NADH) small subunit: nirD (BZ19_3223).

Phosphatidylethanolamine (PE) biosynthesis, PA => PS => PE (module M00093, complete in this genome):
Step 1: Phosphatidate <=> CDP-diacylglycerol. CTP + Phosphatidate <=> Diphosphate + CDP-diacylglycerol (R01799, EC 2.7.7.41). Catalysed by phosphatidate cytidylyltransferase: BZ19_2375, BZ19_401.
